Ubiquinone and other terpenoid-quinone biosynthesis in Blautia torques ERR1022304
Subsystem of AGORA2 Blautia torques ERR1022304, a genome-scale metabolic model of Blautia torques ERR1022304, version 2.01. It holds 13 reactions.

- chorismate -> 4-hydroxybenzoate + Pyruvate in the cytosol. Chorismate pyruvate lyase (EC 4.1.3.40), no gene assigned.
- 4-hydroxybenzoate + all-trans-Octaprenyl diphosphate -> 3-Octaprenyl-4-hydroxybenzoate + Diphosphate in the cytosol. Hydroxybenzoate octaprenyltransferase (EC 2.5.1.39), no gene assigned.
- 3-Octaprenyl-4-hydroxybenzoate + H+ -> 2-Octaprenylphenol + CO2 in the cytosol. Octaprenyl-hydroxybenzoate decarboxylase (EC 4.1.1.-), no gene assigned.
- 2-Octaprenylphenol + 2 ATP + 3 H2O + NAD+ -> 2-Octaprenyl-6-hydroxyphenol + 2 ADP + 3 H+ + NADH + 2 phosphate in the cytosol. 2-Octaprenylphenol hydroxylase (anaerobic), no gene assigned.
- 2-Octaprenyl-6-hydroxyphenol + S-Adenosyl-L-methionine -> 2-Octaprenyl-6-methoxyphenol + S-Adenosyl-L-homocysteine + H+ in the cytosol. 2-octaprenyl-6-hydroxyphenol methylase (EC 2.1.1.222, 2.1.1.64), no gene assigned.
- 2-Octaprenyl-6-methoxyphenol + 2 ATP + 3 H2O + NAD+ -> 2-Octaprenyl-6-methoxy-1,4-benzoquinol + 2 ADP + 3 H+ + NADH + 2 phosphate in the cytosol. 2-octaprenyl-6-methoxyphenol hydroxylase (anaerobic) (EC 1.14.13.-), no gene assigned.
- 2-Octaprenyl-6-methoxy-1,4-benzoquinol + S-Adenosyl-L-methionine -> 2-Octaprenyl-3-methyl-6-methoxy- 1,4-benzoquinol + S-Adenosyl-L-homocysteine + H+ in the cytosol. 2-Octaprenyl-6-methoxy-benzoquinol methylase (EC 2.1.1.201), no gene assigned.
- 2-Octaprenyl-3-methyl-6-methoxy- 1,4-benzoquinol + 2 ATP + 3 H2O + NAD+ -> 2-Octaprenyl-3-methyl-5-hydroxy-6-methoxy-1,4-benzoquinol + 2 ADP + 3 H+ + NADH + 2 phosphate in the cytosol. 2-Octaprenyl-3-methyl-6-methoxy-1,4-benzoquinol hydroxylase (anaerobic) (EC 1.14.13.-), no gene assigned.
- 2-Octaprenyl-3-methyl-5-hydroxy-6-methoxy-1,4-benzoquinol + S-Adenosyl-L-methionine -> S-Adenosyl-L-homocysteine + H+ + Ubiquinol-8 in the cytosol. 3-Dimethylubiquinonol 3-methyltransferase (EC 2.1.1.64), no gene assigned.
- S-Adenosyl-L-homocysteine + H+ + Menaquinone 7 -> 2-Demethylmenaquinone 7 + S-Adenosyl-L-methionine in the cytosol. S-adenosylmethione:2-demthylmenaquinone methyltransferase (menaquinone 7), reversed (EC 2.1.1.163), no gene assigned.
- 2-Demethylmenaquinone 7 + CO2 + NADH + Diphosphate -> 1,4-Dihydroxy-2-naphthoate + all-trans-Heptaprenyl diphosphate + NAD+ in the cytosol. 1,4-dihydroxy-2-naphthoate polyprenyltransferase (EC 2.5.1.74), no gene assigned.
- 1,4-Dihydroxy-2-naphthoate + H+ + all-trans-Octaprenyl diphosphate -> 2-Demethylmenaquinol 8 + CO2 + Diphosphate in the cytosol. 1,4-dihydroxy-2-naphthoate octaprenyltransferase (EC 2.5.1.74), no gene assigned.
- 2-Demethylmenaquinol 8 + S-Adenosyl-L-methionine -> S-Adenosyl-L-homocysteine + H+ + Menaquinol 8 in the cytosol. S-adenosylmethione:2-demthylmenaquinole methyltransferase (menaquinone 8) (EC 2.1.1.163), no gene assigned.